RA7 (SystemsBioinformatics/pub-data): coenzyme A biosynthesis II (eukaryotic)
Organism: Pseudomonas putida KT2440
3 reactions and 3 genes.

1. phosphopantothenoylcysteine decarboxylase;4'-phosphopantothenoylcysteine decarboxylase, EC 4.1.1.36
   H+ + (R)-4'-phosphopantothenoyl-L-cysteine → CO2 + 4'-phosphopantetheine  (system)
   Genes: PP_5285

2. pantetheine-phosphate adenylyltransferase;4'-phosphopantotheine adenylyltransferase;4'-phosphopantetheine adenylyltransferase, EC 2.7.7.3
   ATP + 4'-phosphopantetheine + H+ → 3'-dephospho-CoA + diphosphate  (system)
   Genes: PP_5123

3. dephospho-CoA kinase, EC 2.7.1.24
   ATP + 3'-dephospho-CoA → ADP + CoA + H+  (system)
   Genes: PP_0631